De Novo Triacylglycerol Biosynthesis TG(10:0/a-13:0/i-20:0) (SMP0108783, PW109826)

Organism: Bos taurus
Category: Metabolite Pathway / Metabolic
Propagated by homology from SMP0031947

Reactions and transport
1. NADH + Dihydroxyacetone phosphate + Hydrogen Ion => NAD + Glycerol 3-phosphate; enzyme: Glycerol-3-phosphate dehydrogenase [NAD(+)], cytoplasmic (GPD1)
2. Decanoyl-CoA + Glycerol 3-phosphate => Coenzyme A + LPA(10:0/0:0); enzyme: Dihydroxyacetone phosphate acyltransferase (GNPAT)
3. Transport: LPA(10:0/0:0) [Mitochondrial Outer Membrane] => LPA(10:0/0:0) [Endoplasmic Reticulum Membrane]
4. Anteisotridecanoyl-CoA + LPA(10:0/0:0) => Coenzyme A + PA(10:0/a-13:0); enzyme: 1-acyl-sn-glycerol-3-phosphate acyltransferase alpha (AGPAT1)
5. PA(10:0/a-13:0) + Water => DG(10:0/a-13:0/0:0) + Phosphate; enzyme: Lipin 1 (LPIN1)
6. DG(10:0/a-13:0/0:0) + Isoeicosanoyl-CoA => Coenzyme A + TG(10:0/a-13:0/i-20:0); enzyme: Diacylglycerol O-acyltransferase 1 (DGAT1)

Linked pathways
Glycolysis via Dihydroxyacetone phosphate

Proteins
Glycerol-3-phosphate dehydrogenase [NAD(+)], cytoplasmic (GPD1, Q5EA88); Dihydroxyacetone phosphate acyltransferase (GNPAT, A4IF87); Lipin 1 (LPIN1, E1BPE8); Diacylglycerol O-acyltransferase 1 (DGAT1, Q8MK44); 1-acyl-sn-glycerol-3-phosphate acyltransferase alpha (AGPAT1, Q95JH2)

Metabolites
Anteisotridecanoyl-CoA; Coenzyme A; DG(10:0/a-13:0/0:0); Decanoyl-CoA; Dihydroxyacetone phosphate; Glycerol 3-phosphate; Hydrogen Ion; Isoeicosanoyl-CoA; LPA(10:0/0:0); NAD; NADH; PA(10:0/a-13:0); Phosphate; TG(10:0/a-13:0/i-20:0); Water

Description
A triglyceride (TG, triacylglycerol, TAG, or triacylglyceride) is an ester derived from glycerol and three fatty acids. Triglycerides are the main constituents of body fat in humans and other animals, as well as vegetable fat. They are also present in the blood to enable the bidirectional transference of adipose fat and blood glucose from the liver, and are a major component of human skin oils (Wikipedia). De novo biosynthesis of triglycerides is also known as the phosphatidic acid pathway, and it is mainly associated with the liver and adipose tissue. All membrane-localized enzymes are coloured dark green in the image. First, dihydroxyacetone phosphate (or glycerone phosphate) from glycolysis is used by the cytosolic enzyme glycerol-3-phosphate dehydrogenase [NAD(+)] to synthesize sn-glycerol 3-phosphate. Second, the mitochondrial outer membrane enzyme glycerol-3-phosphate acyltransferase esterifies an acyl-group to the sn-1 position of sn-glycerol 3-phosphate to form 1-acyl-sn-glycerol 3-phosphate (lysophosphatidic acid or LPA). The next three steps are localized to the endoplasmic reticulum membrane. The enzyme 1-acyl-sn-glycerol-3-phosphate acyltransferase converts LPA into phosphatidic acid (1,2-diacyl-sn-glycerol 3-phosphate) by esterifying an acyl-group to the sn-2 position of the glycerol backbone. Next, magnesium-dependent phosphatidate phosphatase catalyzes the conversion of phosphatidic acid into diacylglycerol. Last, the enzyme diacylglycerol O-acyltransferase synthesizes triacylglycerol from diacylglycerol and a fatty acyl-CoA.

References
PMID 8944226, PMID 16305752, PMID 11860120, PMID 19393038, PMID 11827942, PMID 12077321